Pentose and glucuronate interconversions in Peptococcaceae bacterium CEB3
Subsystem of 999898.0 (lanl/friendlyNets), a genome-scale metabolic model of Peptococcaceae bacterium CEB3. It holds 13 reactions and 20 genes.
The model file names no subsystems; reactions are grouped by the subsystem or pathway that their identifiers have in BiGG, VMH, KEGG or MetaCyc, so a group may be only a fragment of its pathway.

reaction | equation | compartment | EC | gene rule | PMID
rxn01385_c0: Xylitol:NAD+ 2-oxidoreductase (D-xylulose-forming) | Xylitol + NAD ⇌ D-Lyxulose + NADH + H+ | cytosol | 1.1.1.9 | WP_053060991.1 | -
rxn01199_c0: ATP:D-xylulose 5-phosphotransferase | ATP + D-Lyxulose → D-Xylulose5-phosphate + ADP + H+ | cytosol | 2.7.1.17 | WP_047828408.1 or WP_047827982.1 or WP_047828465.1 or WP_047830759.1 or WP_047828851.1 | -
rxn04082_c0: L-ribulose-5-phosphate 4-epimerase | L-ribulose-5-phosphate ⇌ D-Xylulose5-phosphate | cytosol | 5.1.3.4 | WP_084719400.1 or WP_047827971.1 or WP_047827256.1 | -
rxn01044_c0: D-xylose aldose-ketose-isomerase | Xylose ⇌ D-Lyxulose | cytosol | 5.3.1.5 | WP_047828858.1 | -
rxn01114_c0: ATP:D-ribulose 5-phosphotransferase | D-Ribulose + ATP → ADP + H+ + D-Ribulose5-phosphate | cytosol | 2.7.1.16, 2.7.1.47 | WP_047827973.1 or WP_047827655.1 | -
rxn00213_c0: UTP:alpha-D-glucose-1-phosphate uridylyltransferase | UTP + Glucose-1-phosphate → PPi + UDP-glucose | cytosol | 2.7.7.9 | WP_047831207.1 | -
rxn01763_c0: ATP:L-ribulose 5-phosphotransferase | L-Ribulose + ATP → ADP + H+ + L-ribulose-5-phosphate | cytosol | 2.7.1.16 | WP_047827973.1 or WP_047827655.1 | -
rxn01857_c0: D-Altronate:NAD+ 3-oxidoreductase | D-Altronate + NAD ⇌ D-Tagaturonate + NADH + H+ | cytosol | 1.1.1.58 | WP_053060771.1 | -
rxn01390_c0: ATP:L-xylulose 1-phosphotransferase | L-Lyxulose + ATP → L-Xylulose 1-phosphate + ADP + H+ | cytosol | 2.7.1.5 | WP_047827895.1 or WP_084719351.1 | -
rxn01122_c0: D-altronate hydro-lyase (2-dehydro-3-deoxy-D-gluconate-forming) | D-Altronate → H2O + 2-keto-3-deoxygluconate | cytosol | 4.2.1.7 | WP_047830036.1 | -
rxn01775_c0: D-Mannonate:NAD+ 5-oxidoreductase | D-Mannonate + NAD ⇌ D-Fructuronate + NADH + H+ | cytosol | 1.1.1.57 | WP_047830482.1 | -
rxn03885_c0: D-mannonate hydro-lyase | D-Mannonate → H2O + 2-keto-3-deoxygluconate | cytosol | 4.2.1.8 | WP_047830485.1 | -
rxn01394_c0: L-lyxose aldose-ketose-isomerase | L-Lyxulose ⇌ L-Lyxose | cytosol | 5.3.1.- | WP_047827896.1 | -